Organism: Homo sapiens
Category: Metabolite Pathway / Metabolic

Reactions and transport:
1. NADH + Dihydroxyacetone phosphate + Hydrogen Ion => NAD + Glycerol 3-phosphate; enzyme: Glycerol-3-phosphate dehydrogenase [NAD(+)], cytoplasmic (GPD1)
2. Eicosanoyl-CoA + Glycerol 3-phosphate => Coenzyme A + LPA(20:0/0:0); enzyme: Glycerol-3-phosphate acyltransferase 1, mitochondrial (GPAM)
3. LPA(20:0/0:0) + Lauroyl-CoA => Coenzyme A + PA(20:0/12:0); enzyme: 1-acyl-sn-glycerol-3-phosphate acyltransferase alpha (AGPAT1)
4. Water + PA(20:0/12:0) => DG(20:0/12:0/0:0) + Phosphate; enzyme: Phosphatidate phosphatase LPIN1 (LPIN1)
5. DG(20:0/12:0/0:0) + Isooctadecanoyl-CoA => TG(20:0/12:0/i-18:0) + Coenzyme A; enzyme: Diacylglycerol O-acyltransferase 1 (DGAT1)

Linked pathways:
Glycolysis via Dihydroxyacetone phosphate

Proteins:
Glycerol-3-phosphate acyltransferase 1, mitochondrial (GPAM, Q9HCL2); Glycerol-3-phosphate dehydrogenase [NAD(+)], cytoplasmic (GPD1, P21695); 1-acyl-sn-glycerol-3-phosphate acyltransferase alpha (AGPAT1, Q99943); Diacylglycerol O-acyltransferase 1 (DGAT1, O75907); Phosphatidate phosphatase LPIN1 (LPIN1, Q14693)

Metabolites:
Coenzyme A; DG(20:0/12:0/0:0); Dihydroxyacetone phosphate; Eicosanoyl-CoA; Glycerol 3-phosphate; Hydrogen Ion; Isooctadecanoyl-CoA; LPA(20:0/0:0); Lauroyl-CoA; NAD; NADH; PA(20:0/12:0); Phosphate; TG(20:0/12:0/i-18:0); Water

Description:
A triglyceride (TG, triacylglycerol, TAG, or triacylglyceride) is an ester derived from glycerol and three fatty acids. Triglycerides are the main constituents of body fat in humans and other animals, as well as vegetable fat. They are also present in the blood to enable the bidirectional transference of adipose fat and blood glucose from the liver, and are a major component of human skin oils. (Wikipedia) De novo biosynthesis of triglycerides is also known as the phosphatidic acid pathway, and it is mainly associated with the liver and adipose tissue. All membrane-localized enzymes are coloured dark green in the image. First, dihydroxyacetone phosphate (or glycerone phosphate) from glycolysis is used by the cytosolic enzyme glycerol-3-phosphate dehydrogenase [NAD(+)] to synthesize sn-glycerol 3-phosphate. Second, the mitochondrial outer membrane enzyme glycerol-3-phosphate acyltransferase esterifies an acyl-group to the sn-1 position of sn-glycerol 3-phosphate to form 1-acyl-sn-glycerol 3-phosphate (lysophosphatidic acid or LPA). The next three steps are localized to the endoplasmic reticulum membrane. The enzyme 1-acyl-sn-glycerol-3-phosphate acyltransferase converts LPA into phosphatidic acid (1,2-diacyl-sn-glycerol 3-phosphate) by esterifying an acyl-group to the sn-2 position of the glycerol backbone. Next, magnesium-dependent phosphatidate phosphatase catalyzes the conversion of phosphatidic acid into diacylglycerol. Last, the enzyme diacylglycerol O-acyltransferase synthesizes triacylglycerol from diacylglycerol and a fatty acyl-CoA.

References:
PMID 18238778, PMID 21873652, PMID 16214399, PMID 8944226, PMID 24549054, PMID 7772607, PMID 14702039, PMID 17974005

Pathway: De Novo Triacylglycerol Biosynthesis TG(20:0/12:0/i-18:0) (SMP0033628, PW034530)